Valine, leucine and isoleucine biosynthesis in Staphylococcus aureus 08BA02176
Subsystem of 1229492.3 (emmamglass/PATHGENN), a genome-scale metabolic model of Staphylococcus aureus 08BA02176. It holds 16 reactions and 9 genes.
The model file names no subsystems; reactions are grouped by the subsystem or pathway that their identifiers have in BiGG, VMH, KEGG or MetaCyc, so a group may be only a fragment of its pathway.
Identifiers like sau:SA1863 are KEGG genes, often of other species, which seem to stand in for this genome's matching genes.

- NAD + 3-Isopropylmalate ⇌ NADH + 2-isopropyl-3-oxosuccinate + H+ in the cytosol. (2R,3S)-3-isopropylmalate:NAD+ oxidoreductase (EC 1.1.1.85), encoded by sau:SA1863.
- D-Citramalate ⇌ H2O + Citraconate in the cytosol. (R)-2-Methylmalate Hydro-Lyase (EC 4.2.1.35), encoded by suu:M013TW_2012 or sud:ST398NM01_2099.
- Citraconate + H2O ⇌ D-erythro-3-Methylmalate in the cytosol. 2-methylmaleate hydratase, encoded by suu:M013TW_2012 or sud:ST398NM01_2099.
- D-erythro-3-Methylmalate + NAD → CO2 + 2-Oxobutyrate + NADH in the cytosol. (2R,3S)-3-methylmalate:NAD+ oxidoreductase (EC 1.1.1.85), encoded by sau:SA1863.
- Pyruvate + H+ + 2-Oxobutyrate ⇌ CO2 + 2-Aceto-2-hydroxybutanoate in the cytosol. Acetolactate Synthase (EC 2.2.1.6), encoded by sug:SAPIG2093 or sau:SA1860 or sud:ST398NM01_2268.
- 2-Aceto-2-hydroxybutanoate ⇌ (R)-3-Hydroxy-3-methyl-2-oxopentanoate in the cytosol. (S)-2-Aceto-2-hydroxybutanoate:NADP+ oxidoreductase (isomerizing) (EC 1.1.1.86, 5.4.99.3), encoded by sug:SAPIG2095.
- NADP + 2,3-Dihydroxy-3-methylvalerate ⇌ NADPH + H+ + (R)-3-Hydroxy-3-methyl-2-oxopentanoate in the cytosol. (R)-2,3-Dihydroxy-3-methylpentanoate:NADP+ oxidoreductase (EC 1.1.1.86), encoded by sug:SAPIG2095.
- 3-Isopropylmalate ⇌ H2O + 2-Isopropylmaleate in the cytosol. Isopropylmalate Isomerase (EC 4.2.1.33), encoded by suu:M013TW_2012 or sud:ST398NM01_2099.
- 2-Isopropylmalate ⇌ 2-Isopropylmaleate + H2O in the cytosol. Isopropylmalate Isomerase (EC 4.2.1.33), encoded by suu:M013TW_2012 or sud:ST398NM01_2099.
- 2 Pyruvate + H+ → CO2 + (2S)-2-hydroxy-2-methyl-3-oxobutanoate in the cytosol. (S)-2-acetolactate pyruvate-lyase (carboxylating) (EC 2.2.1.6, 4.1.3.18), encoded by sug:SAPIG2093 or sau:SA1860 or sud:ST398NM01_2268.
- NADPH + H+ + (2S)-2-hydroxy-2-methyl-3-oxobutanoate ⇌ NADP + (2R)-2,3-dihydroxy-3-methylbutanoate in the cytosol. (R)-2,3-Dihydroxy-3-methylbutanoate:NADP+ oxidoreductase (isomerizing) (EC 1.1.1.86), encoded by sug:SAPIG2095.
- (2R)-2,3-dihydroxy-3-methylbutanoate → H2O + 3-Methyl-2-oxobutanoate in the cytosol. (R)-2,3-Dihydroxy-3-methylbutanoate hydro-lyase (EC 4.2.1.9), encoded by sud:ST398NM01_2092.
- H2O + Acetyl-CoA + 3-Methyl-2-oxobutanoate → CoA + H+ + 2-Isopropylmalate in the cytosol. 2-Isopropylmalate Synthase (EC 2.3.3.13, 4.1.3.12), encoded by suq:HMPREF0772_11141.
- (2S)-2-hydroxy-2-methyl-3-oxobutanoate ⇌ 2-Oxo-3-hydroxyisovalerate in the cytosol. (S)-2-Acetolactate methylmutase (EC 1.1.1.86, 5.4.99.3), encoded by sug:SAPIG2095.
- NADP + 2,3-Dihydroxy-isovalerate ⇌ NADPH + H+ + 2-Oxo-3-hydroxyisovalerate in the cytosol. (R)-2,3-Dihydroxy-3-methylbutanoate:NADP+ oxidoreductase (EC 1.1.1.86), encoded by sug:SAPIG2095.
- 2,3-Dihydroxy-3-methylvalerate → H2O + 3MOP in the cytosol. Dihydroxy-Acid Dehydratase (EC 4.2.1.9), encoded by sud:ST398NM01_2092.